Thiamine metabolism in Chlamydia psittaci 01DC12
Subsystem of Path2Models BMID000000142128, a genome-scale metabolic model of Chlamydia psittaci 01DC12. It holds 4 reactions and 6 genes.
The model assigns no subsystems; reactions are grouped by the KEGG pathway of their KEGG reaction, so a group may be only a fragment of its pathway. Arrows are two-way because the pipeline did not curate directions.

- L-cysteine zwitterion + [Enzyme]-cysteine <-> L-alanine zwitterion + [Enzyme]-S-sulfanylcysteine in the intracellular. L-cysteine:[ThiI] sulfurtransferase (EC 2.8.1.7), encoded by BN356_0591 or BN356_3971 or BN356_8941.
- H(+) + ADP + 4-methyl-5-(2-phosphonatooxyethyl)thiazole(2-) <-> ATP + 5-(2-hydroxyethyl)-4-methylthiazole in the intracellular. ATP:4-methyl-5-(2-hydroxyethyl)-thiazole 2-phosphotransferase (EC 2.7.1.50), encoded by BN356_2121.
- H(+) + 2-Methyl-4-amino-5-hydroxymethylpyrimidine diphosphate + 4-methyl-5-(2-phosphonatooxyethyl)thiazole(2-) <-> diphosphate(3-) + thiamine(1+) monophosphate(2-) in the intracellular. 2-methyl-4-amino-5-hydroxymethylpyrimidine-diphosphate:4-methyl-5-(2-phosphoethyl)-thiazole 2-methyl-4-aminopyridine-5-methenyltransferase (EC 2.5.1.3), encoded by BN356_2111.
- H(+) + pyruvate + D-glyceraldehyde 3-phosphate <-> CO(2) + 1-deoxy-D-xylulose 5-phosphate(2-) in the intracellular. 1-Deoxy-D-xylulose-5-phosphate pyruvate-lyase (carboxylating) (EC 2.2.1.7), encoded by BN356_3071.

Genes: BN356_0591, BN356_3971, BN356_8941, BN356_2121, BN356_2111, BN356_3071